Lactobacillus fermentum strain UCO-979C (Tjmoutinho/Lactobacillus): Reactions with no subsystem (part 2 of 2)
Organism: Limosilactobacillus fermentum
284 reactions and 254 genes.

145. D-glucose-6-phosphate aldose-ketose-isomerase, EC 5.3.1.9
   D-glucose-6-phosphate <-> D-fructose-6-phosphate  (cytosol)
   Genes: 1613__SBML_DOT#SBML_DOT__peg_._1079 or 1613__SBML_DOT#SBML_DOT__peg_._2060 or 1613__SBML_DOT#SBML_DOT__peg_._2204 or 1613__SBML_DOT#SBML_DOT__peg_._447

146. Maltodextrin glucosidase (maltoheptaose)
   H2O + Maltoheptaose <-> D-Glucose + Maltohexaose  (cytosol)
   Genes: 1613__SBML_DOT#SBML_DOT__peg_._1364

147. ATP:nucleoside-phosphate phosphotransferase, EC 2.7.4.4
   ATP + Nucleoside phosphate <-> ADP + NDP  (cytosol)
   Genes: 1613__SBML_DOT#SBML_DOT__peg_._136

148. myristoyl-lipoteichoic acid synthesis (n=24), unlinked, D-alanine substituted
   24 ATP + 24 D-Alanine + Myristoyllipoteichoic acid (n=24), linked, unsubstituted -> 24 PPi + 24 AMP + 50 H+ + Myristoyllipoteichoic acid (n=24), linked, D-alanine substituted  (cytosol)
   Genes: 1613__SBML_DOT#SBML_DOT__peg_._1756

149. diacylglycerol kinase (n-C14:1), EC 2.7.1.107
   ATP + 1,2-Diacyl-sn-glycerol ditetradec-7-enoyl <-> ADP + 1,2-ditetradec-7-enoyl-sn-glycerol 3-phosphate  (cytosol)
   Genes: 1613__SBML_DOT#SBML_DOT__peg_._905

150. CDP-diacylglycerol synthetase (n-C14:1), EC 2.7.7.41
   CTP + 1,2-ditetradec-7-enoyl-sn-glycerol 3-phosphate <-> PPi + H+ + CDP-1,2-ditetradec-7-enoylglycerol  (cytosol)
   Genes: 1613__SBML_DOT#SBML_DOT__peg_._602

151. O3-acetyl-L-serine:thiosulfate 2-amino-2-carboxyethyltransferase (reducing, L-cysteine-forming), EC 2.5.1.47, 2.5.1.49
   H2S2O3 + O-Acetyl-L-serine + trdrd -> Acetate + H+ + Sulfite + L-Cysteine + trdox  (cytosol)
   Genes: 1613__SBML_DOT#SBML_DOT__peg_._1002

152. NADH dehydrogenase (menaquinone-8 & 0 protons), EC 1.6.5.3
   NADH + H+ + Menaquinone 8 -> NAD + Menaquinol 8  (cytosol)
   Genes: 1613__SBML_DOT#SBML_DOT__peg_._1453

153. quinone reductase, EC 1.6.5.2, 1.6.5.3
   NADH + H+ + 2-Demethylmenaquinone 8 -> NAD + 2-Demethylmenaquinol 8  (cytosol)
   Genes: 1613__SBML_DOT#SBML_DOT__peg_._1453

154. rxn03185, EC 2.4.99.8
   CMP-N-acetylneuraminate + GD1a <-> CMP + H+ + GT1b  (cytosol)
   Genes: 1613__SBML_DOT#SBML_DOT__peg_._129 or 1613__SBML_DOT#SBML_DOT__peg_._130

155. rxn02687, EC 1.1.1.379, 1.2.1.-
   NAD + (R)-Mandelate <-> NADH + H+ + Benzoylformate  (cytosol)
   Genes: 1613__SBML_DOT#SBML_DOT__peg_._2134

156. ATP:sedoheptulose 1-phosphotransferase, EC 2.7.1.3
   ATP + Volemulose <-> ADP + Sedoheptulose 1-phosphate  (cytosol)
   Genes: 1613__SBML_DOT#SBML_DOT__peg_._964

157. reduced-riboflavin:NAD+ oxidoreductase, EC 1.5.1.30, 1.5.1.41
   NADH + 2 H+ + Riboflavin <-> NAD + Reduced riboflavin  (cytosol)
   Genes: 1613__SBML_DOT#SBML_DOT__peg_._125

158. 2-Acetolactate carboxy-lyase, EC 4.1.1.5
   H+ + ALCTT -> CO2 + ACTN  (cytosol)
   Genes: 1613__SBML_DOT#SBML_DOT__peg_._2066

159. NAD kinase (dTTP), EC 2.7.1.23
   NAD + TTP <-> NADP + H+ + dTDP  (cytosol)
   Genes: 1613__SBML_DOT#SBML_DOT__peg_._319

160. methionyl aminopeptidase
   H2O + gly-pro-L -> Glycine + L-Proline  (cytosol)
   Genes: 1613__SBML_DOT#SBML_DOT__peg_._2303 or 1613__SBML_DOT#SBML_DOT__peg_._122

161. lactate oxidation, EC 1.1.2.3
   L-Lactate + Ubiquinone-8 -> Pyruvate + Ubiquinol-8  (cytosol)
   Genes: 1613__SBML_DOT#SBML_DOT__peg_._1004 or 1613__SBML_DOT#SBML_DOT__peg_._1563 or 1613__SBML_DOT#SBML_DOT__peg_._2183 or 1613__SBML_DOT#SBML_DOT__peg_._354 or 1613__SBML_DOT#SBML_DOT__peg_._564

162. 2-Acetolactate pyruvate-lyase (carboxylating), EC 2.2.1.6
   TPP + ALCTT <-> Pyruvate + 2-Hydroxyethyl-ThPP  (cytosol)
   Genes: 1613__SBML_DOT#SBML_DOT__peg_._1025

163. isopentadecanoyl-Diacylglycerol kinase, EC 2.7.1.107
   ATP + 1,2-Diisopentadecanoyl-sn-glycerol <-> ADP + 1,2-diisopentadecanoyl-sn-glycerol 3-phosphate  (cytosol)
   Genes: 1613__SBML_DOT#SBML_DOT__peg_._905

164. isopentadecanoyl-phosphatidate cytidylyltransferase, EC 2.7.7.41
   CTP + 1,2-diisopentadecanoyl-sn-glycerol 3-phosphate <-> PPi + H+ + CDP-1,2-diisopentadecanoylglycerol  (cytosol)
   Genes: 1613__SBML_DOT#SBML_DOT__peg_._602

165. Biuret amidohydrolase, EC 3.5.1.84
   H2O + H+ + Biuret <-> CO2 + NH3 + Urea  (cytosol)
   Genes: 1613__SBML_DOT#SBML_DOT__peg_._538 or 1613__SBML_DOT#SBML_DOT__peg_._90

166. diacylglycerol kinase (n-C18:1), EC 2.7.1.107
   ATP + 1,2-Diacyl-sn-glycerol dioctadec-11-enoyl <-> ADP + 1,2-dioctadec-11-enoyl-sn-glycerol 3-phosphate  (cytosol)
   Genes: 1613__SBML_DOT#SBML_DOT__peg_._905

167. CDP-diacylglycerol synthetase (n-C18:1), EC 2.7.7.41
   CTP + 1,2-dioctadec-11-enoyl-sn-glycerol 3-phosphate <-> PPi + H+ + CDP-1,2-dioctadec-11-enoylglycerol  (cytosol)
   Genes: 1613__SBML_DOT#SBML_DOT__peg_._602

168. diacylglycerol kinase (n-C16:0), EC 2.7.1.107
   ATP + 1,2-Diacyl-sn-glycerol dihexadecanoyl <-> ADP + 1,2-dihexadecanoyl-sn-glycerol 3-phosphate  (cytosol)
   Genes: 1613__SBML_DOT#SBML_DOT__peg_._905

169. CDP-diacylglycerol synthetase (n-C16:0), EC 2.7.7.41
   CTP + 1,2-dihexadecanoyl-sn-glycerol 3-phosphate <-> PPi + H+ + CDP-1,2-dihexadecanoylglycerol  (cytosol)
   Genes: 1613__SBML_DOT#SBML_DOT__peg_._602

170. isopentadecanoyl-lipoteichoic acid synthesis (n=24), unlinked, D-alanine substituted
   24 ATP + 24 D-Alanine + Isopentadecanoyllipoteichoic acid (n=24), linked, unsubstituted -> 24 PPi + 24 AMP + 48 H+ + Isopentadecanoyllipoteichoic acid (n=24), linked, D-alanine substituted  (cytosol)
   Genes: 1613__SBML_DOT#SBML_DOT__peg_._1756

171. 14-methyl-trans-pentadec-2-enoyl-ACP:NAD+ oxidoreductase (A-specific), EC 1.3.1.0
   NADH + H+ + 14-methyl-trans-pentadec-2-enoyl-ACP -> NAD + 14-methyl-pentadecanoyl-ACP  (cytosol)
   Genes: 1613__SBML_DOT#SBML_DOT__peg_._1124

172. N-Methyl-2-oxoglutaramate methylamidohydrolase, EC 3.5.1.36
   H2O + N-Methyl-2-oxoglutaramate <-> 2-Oxoglutarate + Methanamine  (cytosol)
   Genes: 1613__SBML_DOT#SBML_DOT__peg_._1883

173. N-Methylhexanamide amidohydrolase, EC 3.5.1.39
   H2O + N-Methylhexanamide <-> Methanamine + Hexanoate  (cytosol)
   Genes: 1613__SBML_DOT#SBML_DOT__peg_._1968

174. Undecaprenyl-diphospho-N-acetylmuramoyl-(N-acetylglucosamine)-, EC 6.3.1.2
   ATP + NH3 + Undecaprenyl-diphospho-N-acetylmuramoyl-(N-acetylglucosamine)-L-alanyl-D-glutamyl-L-lysyl-D-alanyl-D-alanine -> ADP + Phosphate + H+ + Undecaprenyl-diphospho-N-acetylmuramoyl-(N-acetylglucosamine)-L-alanyl-D-glutaminyl-L-lysyl-D-alanyl-D-alanine  (cytosol)
   Genes: 1613__SBML_DOT#SBML_DOT__peg_._113

175. 10-methyl-trans-undec-2-enoyl-ACP:NAD+ oxidoreductase (A-specific), EC 1.3.1.0
   NADH + H+ + 10-methyl-trans-undec-2-enoyl-ACP -> NAD + 10-methyl-undecanoyl-ACP  (cytosol)
   Genes: 1613__SBML_DOT#SBML_DOT__peg_._1124

176. 10-methyl-undecanoyl-ACP:malonyl-[acyl-carrier-protein] C-acyltransferase (decarboxylating), EC 2.3.1.0
   Malonyl-acyl-carrierprotein- + 10-methyl-undecanoyl-ACP -> CO2 + ACP + 12-methyl-3-oxo-tridecanoyl-ACP  (cytosol)
   Genes: 1613__SBML_DOT#SBML_DOT__peg_._1131 and 1613__SBML_DOT#SBML_DOT__peg_._1135

177. 6-methyl-trans-hept-2-enoyl-ACP:NAD+ oxidoreductase (A-specific), EC 1.3.1.0
   NADH + H+ + 6-methyl-trans-hept-2-enoyl-ACP -> NAD + 6-methyl-heptanoyl-ACP  (cytosol)
   Genes: 1613__SBML_DOT#SBML_DOT__peg_._1124

178. 6-methyl-heptanoyl-ACP:malonyl-[acyl-carrier-protein] C-acyltransferase (decarboxylating), EC 2.3.1.0
   Malonyl-acyl-carrierprotein- + 6-methyl-heptanoyl-ACP -> CO2 + ACP + 8-methyl-3-oxo-nonanoyl-ACP  (cytosol)
   Genes: 1613__SBML_DOT#SBML_DOT__peg_._1131 and 1613__SBML_DOT#SBML_DOT__peg_._1135

179. guanylate kinase (GMP:dATP)
   H+ + dATP + GMP <-> GDP + dADP  (cytosol)
   Genes: 1613__SBML_DOT#SBML_DOT__peg_._136

180. rxn03282, EC 1.1.1.1
   NAD + 5beta-Cholestane-3alpha,7alpha,26-triol <-> NADH + H+ + 3alpha,7alpha-Dihydroxy-5beta-cholestan-26-al  (cytosol)
   Genes: 1613__SBML_DOT#SBML_DOT__peg_._1174 or 1613__SBML_DOT#SBML_DOT__peg_._1175 or 1613__SBML_DOT#SBML_DOT__peg_._2381 or 1613__SBML_DOT#SBML_DOT__peg_._2382 or 1613__SBML_DOT#SBML_DOT__peg_._270 or 1613__SBML_DOT#SBML_DOT__peg_._718 or 1613__SBML_DOT#SBML_DOT__peg_._885

181. Isomaltose 6-alpha-D-glucanohydrolase, EC 3.2.1.10
   H2O + Brachiose -> 2 D-Glucose  (cytosol)
   Genes: 1613__SBML_DOT#SBML_DOT__peg_._1364

182. RNA transcription
   -> RNA transcription  (cytosol)
   Genes: (1613__SBML_DOT#SBML_DOT__peg_._157 or 1613__SBML_DOT#SBML_DOT__peg_._158) and (1613__SBML_DOT#SBML_DOT__peg_._620 or 1613__SBML_DOT#SBML_DOT__peg_._621) and 1613__SBML_DOT#SBML_DOT__peg_._1356 and 1613__SBML_DOT#SBML_DOT__peg_._1704 and 1613__SBML_DOT#SBML_DOT__peg_._1705 and 1613__SBML_DOT#SBML_DOT__peg_._723 and 1613__SBML_DOT#SBML_DOT__peg_._724 and 1613__SBML_DOT#SBML_DOT__peg_._761 and 1613__SBML_DOT#SBML_DOT__peg_._913

183. 3-Phospho-D-erythronate hydro-lyase, EC 4.2.1.11
   3-Phospho-D-erythronate <-> H2O + Phosphoenol-4-deoxy-3-tetrulosonate  (cytosol)
   Genes: 1613__SBML_DOT#SBML_DOT__peg_._955

184. farnesyl-diphosphate:farnesyl-diphosphate farnesyltransferase (4,4'-diapophytoene forming), EC 2.5.1.96
   2 PPi + 2 H+ + Dehydrosqualene -> 2 Farnesyldiphosphate  (cytosol)
   Genes: 1613__SBML_DOT#SBML_DOT__peg_._1863

185. alpha-D-Hexose 1-phosphate 1,6-phosphomutase, EC 5.4.2.2
   alpha-D-Hexose 1-phosphate <-> alpha-D-Hexose 6-phosphate  (cytosol)
   Genes: 1613__SBML_DOT#SBML_DOT__peg_._1718

186. isotetradecanoyl-lipoteichoic acid synthesis (n=24), unlinked, D-alanine substituted
   24 ATP + 24 D-Alanine + Isotetradecanoyllipoteichoic acid (n=24), linked, unsubstituted -> 24 PPi + 24 AMP + 48 H+ + Isotetradecanoyllipoteichoic acid (n=24), linked, D-alanine substituted  (cytosol)
   Genes: 1613__SBML_DOT#SBML_DOT__peg_._1756

187. aminopeptidase, EC 3.4.13.18
   H2O + Ala-Leu -> L-Alanine + L-Leucine  (cytosol)
   Genes: 1613__SBML_DOT#SBML_DOT__peg_._2303 or 1613__SBML_DOT#SBML_DOT__peg_._122

188. Secondary_alcohol:NAD+ oxidoreductase, EC 1.1.1.1
   NAD + Secondary alcohol <-> NADH + H+ + Ketone  (cytosol)
   Genes: 1613__SBML_DOT#SBML_DOT__peg_._1174 or 1613__SBML_DOT#SBML_DOT__peg_._1175 or 1613__SBML_DOT#SBML_DOT__peg_._2381 or 1613__SBML_DOT#SBML_DOT__peg_._2382 or 1613__SBML_DOT#SBML_DOT__peg_._270 or 1613__SBML_DOT#SBML_DOT__peg_._718 or 1613__SBML_DOT#SBML_DOT__peg_._885

189. myristoyl-lipoteichoic acid synthesis (n=24), linked, glucose substituted, EC 2.4.1.52
   24 UDP-glucose + Myristoyllipoteichoic acid (n=24), linked, unsubstituted <-> 24 UDP + Myristoyllipoteichoic acid (n=24), linked, glucose substituted  (cytosol)
   Genes: 1613__SBML_DOT#SBML_DOT__peg_._1748 or 1613__SBML_DOT#SBML_DOT__peg_._1749

190. Protein biosynthesis
   -> Protein biosynthesis  (cytosol)
   Genes: (1613__SBML_DOT#SBML_DOT__peg_._105 or 1613__SBML_DOT#SBML_DOT__peg_._1190) and (1613__SBML_DOT#SBML_DOT__peg_._1196 or 1613__SBML_DOT#SBML_DOT__peg_._1197) and (1613__SBML_DOT#SBML_DOT__peg_._1510 or 1613__SBML_DOT#SBML_DOT__peg_._747) and (1613__SBML_DOT#SBML_DOT__peg_._1950 or 1613__SBML_DOT#SBML_DOT__peg_._1951) and (1613__SBML_DOT#SBML_DOT__peg_._2308 or 1613__SBML_DOT#SBML_DOT__peg_._895) and (1613__SBML_DOT#SBML_DOT__peg_._2309 or 1613__SBML_DOT#SBML_DOT__peg_._896 or 1613__SBML_DOT#SBML_DOT__peg_._897) and (1613__SBML_DOT#SBML_DOT__peg_._43 or 1613__SBML_DOT#SBML_DOT__peg_._44) and (1613__SBML_DOT#SBML_DOT__peg_._72 or 1613__SBML_DOT#SBML_DOT__peg_._73) and (1613__SBML_DOT#SBML_DOT__peg_._780 or 1613__SBML_DOT#SBML_DOT__peg_._781) and (1613__SBML_DOT#SBML_DOT__peg_._909 or 1613__SBML_DOT#SBML_DOT__peg_._910 or 1613__SBML_DOT#SBML_DOT__peg_._911) and 1613__SBML_DOT#SBML_DOT__peg_._1184 and 1613__SBML_DOT#SBML_DOT__peg_._1186 and 1613__SBML_DOT#SBML_DOT__peg_._119 and 1613__SBML_DOT#SBML_DOT__peg_._1194 and 1613__SBML_DOT#SBML_DOT__peg_._121 and 1613__SBML_DOT#SBML_DOT__peg_._1308 and 1613__SBML_DOT#SBML_DOT__peg_._1323 and 1613__SBML_DOT#SBML_DOT__peg_._1355 and 1613__SBML_DOT#SBML_DOT__peg_._141 and 1613__SBML_DOT#SBML_DOT__peg_._150 and 1613__SBML_DOT#SBML_DOT__peg_._1623 and 1613__SBML_DOT#SBML_DOT__peg_._1628 and 1613__SBML_DOT#SBML_DOT__peg_._1692 and 1613__SBML_DOT#SBML_DOT__peg_._1695 and 1613__SBML_DOT#SBML_DOT__peg_._1697 and 1613__SBML_DOT#SBML_DOT__peg_._1699 and 1613__SBML_DOT#SBML_DOT__peg_._17 and 1613__SBML_DOT#SBML_DOT__peg_._1764 and 1613__SBML_DOT#SBML_DOT__peg_._1765 and 1613__SBML_DOT#SBML_DOT__peg_._1766 and 1613__SBML_DOT#SBML_DOT__peg_._2187 and 1613__SBML_DOT#SBML_DOT__peg_._287 and 1613__SBML_DOT#SBML_DOT__peg_._307 and 1613__SBML_DOT#SBML_DOT__peg_._344 and 1613__SBML_DOT#SBML_DOT__peg_._520 and 1613__SBML_DOT#SBML_DOT__peg_._521 and 1613__SBML_DOT#SBML_DOT__peg_._596 and 1613__SBML_DOT#SBML_DOT__peg_._71 and 1613__SBML_DOT#SBML_DOT__peg_._730 and 1613__SBML_DOT#SBML_DOT__peg_._731 and 1613__SBML_DOT#SBML_DOT__peg_._733 and 1613__SBML_DOT#SBML_DOT__peg_._734 and 1613__SBML_DOT#SBML_DOT__peg_._735 and 1613__SBML_DOT#SBML_DOT__peg_._736 and 1613__SBML_DOT#SBML_DOT__peg_._737 and 1613__SBML_DOT#SBML_DOT__peg_._738 and 1613__SBML_DOT#SBML_DOT__peg_._739 and 1613__SBML_DOT#SBML_DOT__peg_._740 and 1613__SBML_DOT#SBML_DOT__peg_._741 and 1613__SBML_DOT#SBML_DOT__peg_._742 and 1613__SBML_DOT#SBML_DOT__peg_._743 and 1613__SBML_DOT#SBML_DOT__peg_._744 and 1613__SBML_DOT#SBML_DOT__peg_._745 and 1613__SBML_DOT#SBML_DOT__peg_._746 and 1613__SBML_DOT#SBML_DOT__peg_._748 and 1613__SBML_DOT#SBML_DOT__peg_._749 and 1613__SBML_DOT#SBML_DOT__peg_._750 and 1613__SBML_DOT#SBML_DOT__peg_._751 and 1613__SBML_DOT#SBML_DOT__peg_._752 and 1613__SBML_DOT#SBML_DOT__peg_._753 and 1613__SBML_DOT#SBML_DOT__peg_._758 and 1613__SBML_DOT#SBML_DOT__peg_._759 and 1613__SBML_DOT#SBML_DOT__peg_._760 and 1613__SBML_DOT#SBML_DOT__peg_._762 and 1613__SBML_DOT#SBML_DOT__peg_._767 and 1613__SBML_DOT#SBML_DOT__peg_._768 and 1613__SBML_DOT#SBML_DOT__peg_._778 and 1613__SBML_DOT#SBML_DOT__peg_._779 and 1613__SBML_DOT#SBML_DOT__peg_._86 and 1613__SBML_DOT#SBML_DOT__peg_._900 and 1613__SBML_DOT#SBML_DOT__peg_._908 and 1613__SBML_DOT#SBML_DOT__peg_._96 and 1613__SBML_DOT#SBML_DOT__peg_._97 and 1613__SBML_DOT#SBML_DOT__peg_._992 and 1613__SBML_DOT#SBML_DOT__peg_._997

191. isohexadecanoyl-Diacylglycerol kinase, EC 2.7.1.107
   ATP + 1,2-Diisohexadecanoyl-sn-glycerol <-> ADP + 1,2-diisohexadecanoyl-sn-glycerol 3-phosphate  (cytosol)
   Genes: 1613__SBML_DOT#SBML_DOT__peg_._905

192. isohexadecanoyl-phosphatidate cytidylyltransferase, EC 2.7.7.41
   CTP + 1,2-diisohexadecanoyl-sn-glycerol 3-phosphate <-> PPi + H+ + CDP-1,2-diisohexadecanoylglycerol  (cytosol)
   Genes: 1613__SBML_DOT#SBML_DOT__peg_._602

193. palmitoyl-lipoteichoic acid synthesis (n=24), unlinked, D-alanine substituted
   24 ATP + 24 D-Alanine + Palmitoyllipoteichoic acid (n=24), linked, unsubstituted -> 24 PPi + 24 AMP + 48 H+ + Palmitoyllipoteichoic acid (n=24), linked, D-alanine substituted  (cytosol)
   Genes: 1613__SBML_DOT#SBML_DOT__peg_._1756

194. isohexadecanoyl-lipoteichoic acid synthesis (n=24), unlinked, D-alanine substituted
   24 ATP + 24 D-Alanine + Isohexadecanoyllipoteichoic acid (n=24), linked, unsubstituted -> 24 PPi + 24 AMP + 48 H+ + Isohexadecanoyllipoteichoic acid (n=24), linked, D-alanine substituted  (cytosol)
   Genes: 1613__SBML_DOT#SBML_DOT__peg_._1756

195. Maltodextrin glucosidase (dextrin)
   5 H2O + Dextrin -> 6 D-Glucose  (cytosol)
   Genes: 1613__SBML_DOT#SBML_DOT__peg_._1364

196. anteisopentadecanoyl-lipoteichoic acid synthesis (n=24), linked, glucose substituted, EC 2.4.1.52
   24 UDP-glucose + Anteisopentadecanoyllipoteichoic acid (n=24), linked, unsubstituted <-> 24 UDP + Anteisopentadecanoyllipoteichoic acid (n=24), linked, glucose substituted  (cytosol)
   Genes: 1613__SBML_DOT#SBML_DOT__peg_._1748 or 1613__SBML_DOT#SBML_DOT__peg_._1749

197. UDPglucosamine 4-epimerase, EC 5.1.3.16
   UDP-glucosamine <-> UDP-galactosamine  (cytosol)
   Genes: 1613__SBML_DOT#SBML_DOT__peg_._1150

198. Arbutin 6-phosphate glucohydrolase, EC 3.2.1.86
   H2O + Arbutin-6P <-> D-glucose-6-phosphate + Quinol  (cytosol)
   Genes: 1613__SBML_DOT#SBML_DOT__peg_._791

199. Nitrous-oxide:(acceptor) oxidoreductase (NO-forming), EC 1.7.99.7
   Quinol + 2 NO <-> H2O + Chinone + Nitrous oxide  (cytosol)
   Genes: 1613__SBML_DOT#SBML_DOT__peg_._1682

200. 6-phospho-beta-glucosidase
   H2O + Salicin-6P -> D-glucose-6-phosphate + Saligenin  (cytosol)
   Genes: 1613__SBML_DOT#SBML_DOT__peg_._791

201. ATP:erythritol 4-phosphotransferase, EC 2.7.1.27
   ATP + Phycite <-> ADP + D-Erythritol 4-phosphate  (cytosol)
   Genes: 1613__SBML_DOT#SBML_DOT__peg_._1502

202. 3-Oxooctodecanoyl-ACP:malonyl-[acyl-carrier-protein] C-acyltransferase (decarboxylating), EC 2.3.1.0
   hexadecanoyl-acp + Malonyl-acyl-carrierprotein- -> CO2 + ACP + 3-Oxooctodecanoyl-ACP  (cytosol)
   Genes: 1613__SBML_DOT#SBML_DOT__peg_._1131 and 1613__SBML_DOT#SBML_DOT__peg_._1135

203. rxn04132
   H2O + 5-Hydroxyisourate -> CO2 + H+ + (R)-Allantoin  (cytosol)

204. L-Lactate dehydrogenase (menaquinone), EC 1.1.2.3
   L-Lactate + Menaquinone 8 -> Pyruvate + Menaquinol 8  (cytosol)
   Genes: 1613__SBML_DOT#SBML_DOT__peg_._1004 or 1613__SBML_DOT#SBML_DOT__peg_._1563 or 1613__SBML_DOT#SBML_DOT__peg_._2183 or 1613__SBML_DOT#SBML_DOT__peg_._354 or 1613__SBML_DOT#SBML_DOT__peg_._564

205. ATP:viomycin O-phosphotransferase, EC 2.7.1.103
   ATP + Viomycin <-> ADP + H+ + O-Phosphoviomycin  (cytosol)
   Genes: 1613__SBML_DOT#SBML_DOT__peg_._905

206. anteisopentadecanoyl-Diacylglycerol kinase, EC 2.7.1.107
   ATP + 1,2-Dianteisopentadecanoyl-sn-glycerol <-> ADP + 1,2-dianteisopentadecanoyl-sn-glycerol 3-phosphate  (cytosol)
   Genes: 1613__SBML_DOT#SBML_DOT__peg_._905

207. anteisopentadecanoyl-phosphatidate cytidylyltransferase, EC 2.7.7.41
   CTP + 1,2-dianteisopentadecanoyl-sn-glycerol 3-phosphate <-> PPi + H+ + CDP-1,2-dianteisopentadecanoylglycerol  (cytosol)
   Genes: 1613__SBML_DOT#SBML_DOT__peg_._602

208. anteisopentadecanoyl-lipoteichoic acid synthesis (n=24), unlinked, D-alanine substituted
   24 ATP + 24 D-Alanine + Anteisopentadecanoyllipoteichoic acid (n=24), linked, unsubstituted -> 24 PPi + 24 AMP + 47 H+ + Anteisopentadecanoyllipoteichoic acid (n=24), linked, D-alanine substituted  (cytosol)
   Genes: 1613__SBML_DOT#SBML_DOT__peg_._1756

209. ATP:protein-L-histidine N(pi)-phosphotransferase, EC 2.7.13.1
   ATP + Protein histidine <-> ADP + H+ + Protein N-pros-phosphohistidine  (cytosol)
   Genes: 1613__SBML_DOT#SBML_DOT__peg_._1915

210. L-Serine hydro-lyase (adding homocysteine), EC 4.2.1.22
   L-Serine + Selenohomocysteine <-> H2O + Selenocystathionine  (cytosol)
   Genes: 1613__SBML_DOT#SBML_DOT__peg_._1269

211. isotetradecanoyl-lipoteichoic acid synthesis (n=24), linked, glucose substituted, EC 2.4.1.52
   24 UDP-glucose + Isotetradecanoyllipoteichoic acid (n=24), linked, unsubstituted <-> 24 UDP + Isotetradecanoyllipoteichoic acid (n=24), linked, glucose substituted  (cytosol)
   Genes: 1613__SBML_DOT#SBML_DOT__peg_._1748 or 1613__SBML_DOT#SBML_DOT__peg_._1749

212. rxn06750, EC 2.4.99.8
   CMP-N-acetylneuraminate + GM2 <-> CMP + H+ + GD2  (cytosol)
   Genes: 1613__SBML_DOT#SBML_DOT__peg_._129 or 1613__SBML_DOT#SBML_DOT__peg_._130

213. 4-methyl-trans-pent-2-enoyl-ACP:NAD+ oxidoreductase (A-specific), EC 1.3.1.0
   NADH + H+ + 4-methyl-trans-pent-2-enoyl-ACP -> NAD + 4-methyl-pentanoyl-ACP  (cytosol)
   Genes: 1613__SBML_DOT#SBML_DOT__peg_._1124

214. 4-methyl-pentanoyl-ACP:malonyl-[acyl-carrier-protein] C-acyltransferase (decarboxylating), EC 2.3.1.0
   Malonyl-acyl-carrierprotein- + 4-methyl-pentanoyl-ACP -> CO2 + ACP + 6-methyl-3-oxo-heptanoyl-ACP  (cytosol)
   Genes: 1613__SBML_DOT#SBML_DOT__peg_._1131 and 1613__SBML_DOT#SBML_DOT__peg_._1135

215. 12-methyl-trans-tridec-2-enoyl-ACP:NAD+ oxidoreductase (A-specific), EC 1.3.1.0
   NADH + H+ + 12-methyl-trans-tridec-2-enoyl-ACP -> NAD + 12-methyl-tridecanoyl-ACP  (cytosol)
   Genes: 1613__SBML_DOT#SBML_DOT__peg_._1124

216. 12-methyl-tridecanoyl-ACP:malonyl-[acyl-carrier-protein] C-acyltransferase (decarboxylating), EC 2.3.1.0
   Malonyl-acyl-carrierprotein- + 12-methyl-tridecanoyl-ACP -> CO2 + ACP + 14-methyl-3-oxo-pentadecanoyl-ACP  (cytosol)
   Genes: 1613__SBML_DOT#SBML_DOT__peg_._1131 and 1613__SBML_DOT#SBML_DOT__peg_._1135

217. [Protein]-L-serine epimerase, EC 5.1.1.16
   Protein serine <-> [Protein]-D-serine  (cytosol)
   Genes: 1613__SBML_DOT#SBML_DOT__peg_._1938

218. CMP-N-acetylneuraminate:alpha-N-acetylneuraminyl-2,3-beta-D-galactoside alpha-2,8-N-acetylneuraminyltransferase, EC 2.4.99.8
   CMP-N-acetylneuraminate + alpha-N-Acetylneuraminyl-2,3-beta-D-galactosyl-R <-> CMP + H+ + alpha-N-Acetylneuraminyl-2,8-alpha-N-acetylneuraminyl-2,3-beta-D- galactosyl-R  (cytosol)
   Genes: 1613__SBML_DOT#SBML_DOT__peg_._129 or 1613__SBML_DOT#SBML_DOT__peg_._130

219. isohexadecanoyl-lipoteichoic acid synthesis (n=24), linked, glucose substituted, EC 2.4.1.52
   24 UDP-glucose + Isohexadecanoyllipoteichoic acid (n=24), linked, unsubstituted <-> 24 UDP + Isohexadecanoyllipoteichoic acid (n=24), linked, glucose substituted  (cytosol)
   Genes: 1613__SBML_DOT#SBML_DOT__peg_._1748 or 1613__SBML_DOT#SBML_DOT__peg_._1749

220. Lysolecithin 2,3-acylmutase, EC 5.4.1.1
   3-Lysolecithin <-> 2-Lysolecithin  (cytosol)
   Genes: 1613__SBML_DOT#SBML_DOT__peg_._380

221. 3-Hydroxy-2-methylpropanoate:NAD+ oxidoreductase, EC 1.1.1.31
   NAD + 3-Hydroxyisobutyrate <-> NADH + H+ + 3-Oxo-2-methylpropanoate  (cytosol)
   Genes: 1613__SBML_DOT#SBML_DOT__peg_._1062

222. Dihydrolipoamide:NAD+ oxidoreductase, EC 1.8.1.4
   NAD + Dihydrolipoamide <-> NADH + H+ + Lipoamide  (cytosol)
   Genes: 1613__SBML_DOT#SBML_DOT__peg_._1521 or 1613__SBML_DOT#SBML_DOT__peg_._1290

223. diacylglycerol kinase (n-C12:0), EC 2.7.1.107
   ATP + 1,2-Diacyl-sn-glycerol didodecanoyl <-> ADP + 1,2-didodecanoyl-sn-glycerol 3-phosphate  (cytosol)
   Genes: 1613__SBML_DOT#SBML_DOT__peg_._905

224. CDP-diacylglycerol synthetase (n-C12:0), EC 2.7.7.41
   CTP + 1,2-didodecanoyl-sn-glycerol 3-phosphate <-> PPi + H+ + CDP-1,2-didodecanoylglycerol  (cytosol)
   Genes: 1613__SBML_DOT#SBML_DOT__peg_._602

225. 6-phospho-beta-D-glucosyl-(1->4)-D-glucose 6-phosphoglucohydrolase, EC 3.2.1.86
   H2O + cellobiose 6-phoshate -> D-Glucose + D-glucose-6-phosphate  (cytosol)
   Genes: 1613__SBML_DOT#SBML_DOT__peg_._791 or 1613__SBML_DOT#SBML_DOT__peg_._791

226. 8-methyl-trans-non-2-enoyl-ACP:NAD+ oxidoreductase (A-specific), EC 1.3.1.0
   NADH + H+ + 8-methyl-trans-non-2-enoyl-ACP -> NAD + 8-methyl-nonanoyl-ACP  (cytosol)
   Genes: 1613__SBML_DOT#SBML_DOT__peg_._1124

227. 8-methyl-nonanoyl-ACP:malonyl-[acyl-carrier-protein] C-acyltransferase (decarboxylating), EC 2.3.1.0
   Malonyl-acyl-carrierprotein- + 8-methyl-nonanoyl-ACP -> CO2 + ACP + 10-methyl-3-oxo-undecanoyl-ACP  (cytosol)
   Genes: 1613__SBML_DOT#SBML_DOT__peg_._1131 and 1613__SBML_DOT#SBML_DOT__peg_._1135

228. Undecaprenyl-diphospho-N-acetylmuramoyl-(N-acetylglucosamine)-, EC 6.3.1.2
   ATP + NH3 + Undecaprenyl-diphospho-N-acetylmuramoyl--N-acetylglucosamine-L-ala-D-glu-meso-2-6-diaminopimeloyl-D-ala-D-ala -> ADP + Phosphate + H+ + Undecaprenyl-diphospho-N-acetylmuramoyl-(N-acetylglucosamine)-L-alanyl-D-glutaminyl-meso-2,6-diaminopimeloyl-D-alanyl-D-alanine  (cytosol)
   Genes: 1613__SBML_DOT#SBML_DOT__peg_._113

229. adenylate kinase (Inorganic triphosphate)
   AMP + Triphosphate <-> ADP + PPi  (cytosol)
   Genes: 1613__SBML_DOT#SBML_DOT__peg_._756

230. rxn04133
   H2O + 5-Hydroxyisourate -> CO2 + H+ + Allantoin  (cytosol)

231. Allantoin amidohydrolase, EC 3.5.2.5
   H2O + Allantoin <-> Allantoate  (cytosol)
   Genes: 1613__SBML_DOT#SBML_DOT__peg_._1881

232. Nomega,Nomega'-dimethyl-L-arginine dimethylamidohydrolase, EC 3.5.3.18
   H2O + NG,NG-Dimethyl-L-arginine -> Citrulline + (CH3)2NH  (cytosol)
   Genes: 1613__SBML_DOT#SBML_DOT__peg_._945

233. Acetamide amidohydrolase, EC 3.5.1.4
   H2O + Acetamide -> NH3 + Acetate  (cytosol)
   Genes: 1613__SBML_DOT#SBML_DOT__peg_._1103

234. hydrogen peroxide reductase (thioredoxin), EC 1.11.1.-
   H2O2 + trdrd -> 2 H2O + trdox  (cytosol)
   Genes: Thioredoxin or Thioredoxin or Thioredoxin

235. trans-Octodec-2-enoyl-ACP:NAD+ oxidoreductase (A-specific), EC 1.3.1.0
   NADH + H+ + trans-Octodec-2-enoyl-ACP -> NAD + Octodecanoyl-ACP  (cytosol)
   Genes: 1613__SBML_DOT#SBML_DOT__peg_._1124

236. isotetradecanoyl-Diacylglycerol kinase, EC 2.7.1.107
   ATP + 1,2-Diisotetradecanoyl-sn-glycerol <-> ADP + 1,2-diisotetradecanoyl-sn-glycerol 3-phosphate  (cytosol)
   Genes: 1613__SBML_DOT#SBML_DOT__peg_._905

237. isotetradecanoyl-phosphatidate cytidylyltransferase, EC 2.7.7.41
   CTP + 1,2-diisotetradecanoyl-sn-glycerol 3-phosphate <-> PPi + H+ + CDP-1,2-diisotetradecanoylglycerol  (cytosol)
   Genes: 1613__SBML_DOT#SBML_DOT__peg_._602

238. rxn06759, EC 2.4.99.8
   CMP-N-acetylneuraminate + GM1 <-> CMP + H+ + GD1b  (cytosol)
   Genes: 1613__SBML_DOT#SBML_DOT__peg_._129 or 1613__SBML_DOT#SBML_DOT__peg_._130

239. S-Alkyl-L-cysteine S-oxide alkyl-sulfenate-lyase, EC 4.4.1.4
   S-Alkyl-L-cysteine S-oxide <-> Dehydroalanine + Alkyl sulfenate  (cytosol)
   Genes: 1613__SBML_DOT#SBML_DOT__peg_._553

240. diacylglycerol kinase (n-C14:0), EC 2.7.1.107
   ATP + 1,2-Diacyl-sn-glycerol ditetradecanoyl <-> ADP + 1,2-ditetradecanoyl-sn-glycerol 3-phosphate  (cytosol)
   Genes: 1613__SBML_DOT#SBML_DOT__peg_._905

241. CDP-diacylglycerol synthetase (n-C14:0), EC 2.7.7.41
   CTP + 1,2-ditetradecanoyl-sn-glycerol 3-phosphate <-> PPi + H+ + CDP-1,2-ditetradecanoylglycerol  (cytosol)
   Genes: 1613__SBML_DOT#SBML_DOT__peg_._602

242. 2-dehydropantoate formaldehyde-lyase (3-methyl-2-oxobutanoate-forming), EC 2.1.2.11, 4.1.2.12
   2-Dehydropantoate <-> Formaldehyde + 3-Methyl-2-oxobutanoate  (cytosol)
   Genes: 1613__SBML_DOT#SBML_DOT__peg_._1792

243. formaldehyde:NAD+ oxidoreductase (mycothiol-formylating), EC 1.2.1.-, 1.2.1.66
   NAD + Formaldehyde + Mycothiol <-> NADH + H+ + S-Formylmycothiol  (cytosol)
   Genes: 1613__SBML_DOT#SBML_DOT__peg_._2134

244. diacylglycerol kinase (n-C16:1), EC 2.7.1.107
   ATP + 1,2-Diacyl-sn-glycerol dihexadec-9-enoyl <-> ADP + 1,2-dihexadec-9-enoyl-sn-glycerol 3-phosphate  (cytosol)
   Genes: 1613__SBML_DOT#SBML_DOT__peg_._905

245. CDP-diacylglycerol synthetase (n-C16:1), EC 2.7.7.41
   CTP + 1,2-dihexadec-9-enoyl-sn-glycerol 3-phosphate <-> PPi + H+ + CDP-1,2-dihexadec-9-enoylglycerol  (cytosol)
   Genes: 1613__SBML_DOT#SBML_DOT__peg_._602

246. (S)-2-methylbutanoyl-CoA:oxygen 2,3-oxidoreductase, EC 1.3.99.2
   2 H2O + 2 Tiglyl-CoA -> O2 + 2 2-Methylbutyryl-CoA  (cytosol)

247. anteisoheptadecanoyl-UDP-glucosyltransferase (monoglucosyl)
   UDP-glucose + 1,2-Dianteisoheptadecanoyl-sn-glycerol -> UDP + Monoglucosyl-1,2 dianteisoheptadecanoylglycerol  (cytosol)

248. anteisoheptadecanoyl-UDP-glucosyltransferase (diglucosyl)
   UDP-glucose + Monoglucosyl-1,2 dianteisoheptadecanoylglycerol -> UDP + Diglucosyl-1,2 dianteisoheptadecanoylglycerol  (cytosol)

249. anteisoheptadecanoyl-lipoteichoic acid synthesis (n=24), linked, unsubstituted, EC 2.7.8.12
   24 CDPglycerol + Diglucosyl-1,2 dianteisoheptadecanoylglycerol -> 24 CMP + 24 H+ + Anteisoheptadecanoyllipoteichoic acid (n=24), linked, unsubstituted  (cytosol)

250. anteisoheptadecanoyl-lipoteichoic acid synthesis (n=24), linked, glucose substituted, EC 2.4.1.52
   24 UDP-glucose + Anteisoheptadecanoyllipoteichoic acid (n=24), linked, unsubstituted <-> 24 UDP + Anteisoheptadecanoyllipoteichoic acid (n=24), linked, glucose substituted  (cytosol)
   Genes: 1613__SBML_DOT#SBML_DOT__peg_._1748 or 1613__SBML_DOT#SBML_DOT__peg_._1749

251. anteisoheptadecanoyl-lipoteichoic acid synthesis (n=24), unlinked, D-alanine substituted
   24 ATP + 24 D-Alanine + Anteisoheptadecanoyllipoteichoic acid (n=24), linked, unsubstituted -> 24 PPi + 24 AMP + 48 H+ + Anteisoheptadecanoyllipoteichoic acid (n=24), linked, D-alanine substituted  (cytosol)
   Genes: 1613__SBML_DOT#SBML_DOT__peg_._1756

252. anteisoheptadecanoyl-lipoteichoic acid synthesis (n=24), linked, N-acetylglucosamine substituted, EC 2.7.8.-
   24 UDP-N-acetylglucosamine + Anteisoheptadecanoyllipoteichoic acid (n=24), linked, unsubstituted -> 24 UDP + Anteisoheptadecanoyllipoteichoic acid (n=24), linked, N-acetyl-D-glucosamine  (cytosol)

253. CDP-glycerol:poly(glycerophosphate) glycerophosphotransferase, EC 2.7.8.12
   45 CDPglycerol + N-Acetyl-beta-D-mannosaminyl-1,4-N-acetyl-D- glucosaminyldiphosphoundecaprenol -> 45 CMP + 45 H+ + Prenol-45n teichoic acid  (cytosol)

254. Poly(glycerol-phosphate) alpha-glucosyltransferase, EC 2.4.1.52
   45 UDP-glucose + Prenol-45n teichoic acid <-> 45 UDP + Prenol-45n teichoic acid-glucose substituted  (cytosol)
   Genes: 1613__SBML_DOT#SBML_DOT__peg_._1748 or 1613__SBML_DOT#SBML_DOT__peg_._1749

255. D-alanine-poly(phosphoribitol) ligase, EC 6.1.1.13
   45 ATP + 45 D-Alanine + Prenol-45n teichoic acid -> 45 PPi + 45 AMP + 90 H+ + Prenol-45n teichoic acid-alanine substituted  (cytosol)
   Genes: (1613__SBML_DOT#SBML_DOT__peg_._1758 or 1613__SBML_DOT#SBML_DOT__peg_._1759) and 1613__SBML_DOT#SBML_DOT__peg_._1756 and 1613__SBML_DOT#SBML_DOT__peg_._1760

256. stearoyl-UDP-glucosyltransferase (monoglucosyl)
   UDP-glucose + 1,2-Diacyl-sn-glycerol dioctadecanoyl -> UDP + Monoglucosyl-1,2 distearoylglycerol  (cytosol)

257. stearoyl-UDP-glucosyltransferase (diglucosyl)
   UDP-glucose + Monoglucosyl-1,2 distearoylglycerol -> UDP + Diglucosyl-1,2 distearoylglycerol  (cytosol)

258. stearoyl-lipoteichoic acid synthesis (n=24), linked, unsubstituted, EC 2.7.8.12
   24 CDPglycerol + Diglucosyl-1,2 distearoylglycerol -> 24 CMP + 24 H+ + Stearoyllipoteichoic acid (n=24), linked, unsubstituted  (cytosol)

259. stearoyl-lipoteichoic acid synthesis (n=24), linked, glucose substituted, EC 2.4.1.52
   24 UDP-glucose + Stearoyllipoteichoic acid (n=24), linked, unsubstituted <-> 24 UDP + Stearoyllipoteichoic acid (n=24), linked, glucose substituted  (cytosol)
   Genes: 1613__SBML_DOT#SBML_DOT__peg_._1748 or 1613__SBML_DOT#SBML_DOT__peg_._1749

260. stearoyl-lipoteichoic acid synthesis (n=24), unlinked, D-alanine substituted
   24 ATP + 24 D-Alanine + Stearoyllipoteichoic acid (n=24), linked, unsubstituted -> 24 PPi + 24 AMP + 48 H+ + Stearoyllipoteichoic acid (n=24), linked, D-alanine substituted  (cytosol)
   Genes: 1613__SBML_DOT#SBML_DOT__peg_._1756

261. stearoyl-lipoteichoic acid synthesis (n=24), linked, N-acetylglucosamine substituted, EC 2.7.8.-
   24 UDP-N-acetylglucosamine + Stearoyllipoteichoic acid (n=24), linked, unsubstituted -> 24 UDP + Stearoyllipoteichoic acid (n=24), linked, N-acetyl-D-glucosamine  (cytosol)

262. Lysophospholipase L2 (2-acylglycerophosphoethanolamine, n-C18:0), EC 3.1.1.5
   H+ + Glycerophosphoethanolamine + ocdca -> H2O + 2-Acyl-sn-glycero-3-phosphoethanolamine (n-C18:0)  (cytosol)

263. Phospholipase A1 (phosphatidylethanolamine, n-C18:0) (periplasm), EC 3.1.1.32
   H+ + ocdca + 2-Acyl-sn-glycero-3-phosphoethanolamine (n-C18:0) -> H2O + phosphatidylethanolamine dioctadecanoyl  (cytosol)

264. trans-hexaprenyltranstransferase, EC 2.5.1.-, 2.5.1.30
   Isopentenyldiphosphate + all-trans-Hexaprenyl diphosphate -> PPi + H+ + all-trans-Heptaprenyl diphosphate  (cytosol)

265. rxn12008, EC 2.5.1.-
   Isopentenyldiphosphate + all-trans-Heptaprenyl diphosphate -> PPi + H+ + Farnesylfarnesylgeraniol  (cytosol)

266. 2-octaprenylphenol hydroxylase
   O2 + 2 2-Octaprenylphenol -> 2 2-Octaprenyl-6-hydroxyphenol  (cytosol)

267. isoheptadecanoyl-UDP-glucosyltransferase (monoglucosyl)
   UDP-glucose + 1,2-Diisoheptadecanoyl-sn-glycerol -> UDP + Monoglucosyl-1,2 diisoheptadecanoylglycerol  (cytosol)

268. isoheptadecanoyl-UDP-glucosyltransferase (diglucosyl)
   UDP-glucose + Monoglucosyl-1,2 diisoheptadecanoylglycerol -> UDP + Diglucosyl-1,2 diisoheptadecanoylglycerol  (cytosol)

269. isoheptadecanoyl-lipoteichoic acid synthesis (n=24), linked, unsubstituted, EC 2.7.8.12
   24 CDPglycerol + Diglucosyl-1,2 diisoheptadecanoylglycerol -> 24 CMP + 24 H+ + Isoheptadecanoyllipoteichoic acid (n=24), linked, unsubstituted  (cytosol)

270. isoheptadecanoyl-lipoteichoic acid synthesis (n=24), linked, glucose substituted, EC 2.4.1.52
   24 UDP-glucose + Isoheptadecanoyllipoteichoic acid (n=24), linked, unsubstituted <-> 24 UDP + Isoheptadecanoyllipoteichoic acid (n=24), linked, glucose substituted  (cytosol)
   Genes: 1613__SBML_DOT#SBML_DOT__peg_._1748 or 1613__SBML_DOT#SBML_DOT__peg_._1749

271. isoheptadecanoyl-lipoteichoic acid synthesis (n=24), unlinked, D-alanine substituted
   24 ATP + 24 D-Alanine + Isoheptadecanoyllipoteichoic acid (n=24), linked, unsubstituted -> 24 PPi + 24 AMP + 48 H+ + Isoheptadecanoyllipoteichoic acid (n=24), linked, D-alanine substituted  (cytosol)
   Genes: 1613__SBML_DOT#SBML_DOT__peg_._1756

272. isoheptadecanoyl-lipoteichoic acid synthesis (n=24), linked, N-acetylglucosamine substituted, EC 2.7.8.-
   24 UDP-N-acetylglucosamine + Isoheptadecanoyllipoteichoic acid (n=24), linked, unsubstituted -> 24 UDP + Isoheptadecanoyllipoteichoic acid (n=24), linked, N-acetyl-D-glucosamine  (cytosol)

273. 2-octaprenyl-6-methoxyphenol hydroxylase
   O2 + 2-Octaprenyl-6-methoxyphenol -> H2O + 2-Octaprenyl-6-methoxy-1,4-benzoquinone  (cytosol)

274. TECA4S
   H2O + 30 UDP-glucose + 30 UDP-N-acetyl-D-galactosamine -> 30 UDP + 30 H+ + 30 UMP + tcam  (cytosol)

275. Lysophospholipase L1 (2-acylglycerophosphoglycerol, n-C18:0) (periplasm), EC 3.1.1.5
   H+ + ocdca + Glycerophosphoglycerol -> H2O + 1-Acyl-sn-glycero-3-phosphoglycerol octadecanoyl  (cytosol)

276. Phospholipase A2 (phosphatidylglycerol, n-C18:0) (periplasm), EC 3.1.1.4
   H+ + ocdca + 1-Acyl-sn-glycero-3-phosphoglycerol octadecanoyl -> H2O + Phosphatidylglycerol dioctadecanoyl  (cytosol)

277. stearoyl-cardiolipin synthase
   2 Phosphatidylglycerol dioctadecanoyl -> Glycerol + Stearoylcardiolipin (B. subtilis)  (cytosol)

278. L-Serine hydro-lyase (adding homocysteine), EC 4.2.1.22
   L-Serine + Homocysteine <-> H2O + Cystathionine  (cytosol)
   Genes: 1613__SBML_DOT#SBML_DOT__peg_._1269 or 1613__SBML_DOT#SBML_DOT__peg_._1269

279. Cystathionine L-homocysteine-lyase (deaminating), EC 4.4.1.8
   H2O + Cystathionine -> NH3 + Pyruvate + Homocysteine  (cytosol)
   Genes: 1613__SBML_DOT#SBML_DOT__peg_._553

280. biotin-carboxyl-carrier-protein:carbon-dioxide ligase (ADP-forming), EC 6.3.4.14
   ATP + H2CO3 + Holo-[carboxylase] <-> ADP + Phosphate + H+ + Carboxybiotin-carboxyl-carrier protein  (cytosol)
   Genes: (1613__SBML_DOT#SBML_DOT__peg_._1127 or 1613__SBML_DOT#SBML_DOT__peg_._2342 or 1613__SBML_DOT#SBML_DOT__peg_._2343) and (1613__SBML_DOT#SBML_DOT__peg_._1129 or 1613__SBML_DOT#SBML_DOT__peg_._1130 or 1613__SBML_DOT#SBML_DOT__peg_._2344 or 1613__SBML_DOT#SBML_DOT__peg_._2345) and 1613__SBML_DOT#SBML_DOT__peg_._1122

281. Acetyl-CoA:carbon-dioxide ligase (ADP-forming), EC 6.4.1.2
   Acetyl-CoA + Carboxybiotin-carboxyl-carrier protein -> Malonyl-CoA + Holo-[carboxylase]  (cytosol)
   Genes: 1613__SBML_DOT#SBML_DOT__peg_._1125 and 1613__SBML_DOT#SBML_DOT__peg_._1126

282. S-Adenosyl-L-methionine:unsaturated-phospholipid methyltransferase (methenylating), EC 2.1.1.16
   S-Adenosyl-L-methionine + Phospholipid olefinic fatty acid <-> S-Adenosyl-homocysteine + H+ + Phospholipid methylene fatty acid  (cytosol)
   Genes: 1613__SBML_DOT#SBML_DOT__peg_._1440 or 1613__SBML_DOT#SBML_DOT__peg_._1441

283. S-adenosylmethione:2-demthylmenaquinone methyltransferase (menaquinone 7)
   S-Adenosyl-homocysteine + H+ + Menaquinone 7 -> S-Adenosyl-L-methionine + 2dmmq7  (cytosol)

284. 1,4-dihydroxy-2-naphthoate octaprenyltransferase
   NADH + CO2 + PPi + H+ + 2dmmq7 -> NAD + 1-4-Dihydroxy-2-naphthoate + all-trans-Heptaprenyl diphosphate  (cytosol)